Pathway: Mycolic acid biosynthesis - Bifidobacterium animalis subsp. lactis CNCM I-2494
KEGG pathway bnm00074
Organism: Bifidobacterium animalis subsp. lactis CNCM I-2494 (Prokaryotes > Bacteria > Actinomycetota > Bifidobacterium)
Derived from the reference map by orthology, which does not show that the pathway is active here.
Only part of this genome's gene assignments is listed here.
Class: Metabolism > Lipid metabolism

[Reactions]
Acetyl-CoA => Malonyl-CoA. ATP + Acetyl-CoA + HCO3- <=> ADP + Orthophosphate + Malonyl-CoA (R00742, EC 6.4.1.2). Catalysed by acetyl-CoA/propionyl-CoA/long-chain acyl-CoA carboxylase, biotin carboxylase, biotin carboxyl carrier protein: BALAC2494_00814, BALAC2494_00982.
Malonyl-CoA + Acyl-carrier protein => Malonyl-[acyl-carrier protein]. Malonyl-CoA + Acyl-carrier protein <=> CoA + Malonyl-[acyl-carrier protein] (R01626, EC 2.3.1.-). Catalysed by fatty acid synthase, bacteria type: BALAC2494_00812.
Very-long-chain acyl-CoA => Very-long-chain alpha-carboxyacyl-CoA. ATP + Very-long-chain acyl-CoA + HCO3- <=> ADP + Orthophosphate + Very-long-chain alpha-carboxyacyl-CoA (R13256, EC 6.4.1.-). Catalysed by acetyl-CoA/propionyl-CoA/long-chain acyl-CoA carboxylase, biotin carboxylase, biotin carboxyl carrier protein: BALAC2494_00814, BALAC2494_00982.
Apo-[acyl-carrier protein] => Acyl-carrier protein. CoA + Apo-[acyl-carrier protein] <=> Adenosine 3',5'-bisphosphate + Acyl-carrier protein (R01625, EC 2.7.8.7). Catalysed by holo-[acyl-carrier protein] synthase: BALAC2494_00811.
